SRR9206426.asm1 (Gibbons-Lab/2021_microbiome_course_data): Fructose and mannose metabolism
Organism: an organism or community that the file does not name
6 reactions and 6 genes.
The model file names no subsystems; reactions are grouped by the subsystem or pathway that their identifiers have in BiGG, VMH, KEGG or MetaCyc, so a group may be only a fragment of its pathway.

1. CD6P
   CTP + D-Fructose 6-phosphate → CDP + D-Fructose 1,6-bisphosphate + H+  (cytosol)
   Genes: k141_18_38

2. D Fructose 1 phosphate D glyceraldehyde 3 phosphate lyase, EC 4.1.2.13
   D-Fructose 1-phosphate ⇌ Dihydroxyacetone phosphate + D-Glyceraldehyde  (cytosol)
   Genes: k141_42_30

3. ID6P
   D-Fructose 6-phosphate + ITP → D-Fructose 1,6-bisphosphate + H+ + IDP  (cytosol)
   Genes: k141_18_38

4. Mannose 1 phosphate guanylyltransferase, EC 2.7.7.13
   GTP + H+ + D-Mannose 1-phosphate → GDP-D-mannose + Diphosphate  (cytosol)
   Genes: k141_49_81 or k141_4_14

5. D sorbitol dehydrogenase  D fructose producing, EC 1.1.1.14, 1.1.1.15
   NAD+ + D-Sorbitol → D-Fructose + H+ + NADH  (cytosol)
   Genes: k141_37_203 or k141_43_88

6. UTP:D-fructose-6-phosphate 1-phosphotransferase EC:2.7.1.11
   D-Fructose 6-phosphate + UTP → D-Fructose 1,6-bisphosphate + H+ + UDP  (cytosol)
   Genes: k141_18_38